A KEGG organism pathway
Organism: Mannheimia haemolytica USMARC_2286 (Prokaryotes > Bacteria > other Gammaproteobacteria > Mannheimia)
The steps and any description are KEGG's general ones. This genome's genes are matched to them by orthology.

[Interactions and regulation (reference wiring, genes placed by orthology)]
Maltose activates malE.
D-Ribose activates N220_00075 [rbsB]/N220_00370 [rbsB]/N220_02370 [rbsB].
D-Galactose activates N220_01440 [mglB]/N220_01460 [mglB].
Dipeptide activates N220_00205 [dppA] group (N220_00205 [dppA], N220_01475 [dppA], N220_01545 [dppA], N220_12870 [dppA]).

[Genes]
malE (N220_10780): sugar ABC transporter substrate-binding protein [K10108]
N220_00075: hypothetical protein [K10439]
N220_00370: LacI family transcriptional regulator [K10439]
N220_02370: D-ribose transporter subunit RbsB [K10439]
N220_01440: methyl-galactoside ABC transporter substrate-binding protein [K10540]
N220_01460: methyl-galactoside ABC transporter substrate-binding protein [K10540]
N220_00205: peptide ABC transporter substrate-binding protein [K12368]
N220_01475: hypothetical protein [K12368]
N220_01545: peptide ABC transporter substrate-binding protein [K12368]
N220_12870: peptide transporter [K12368]

This pathway is Bacterial chemotaxis - Mannheimia haemolytica USMARC_2286.
KEGG pathway mhal02030
Class: Cellular Processes > Cell motility
